Vitamin B6 metabolism in an organism or community that the file does not name
Subsystem of SRR9275455.asm1 (Gibbons-Lab/2021_microbiome_course_data), a genome-scale metabolic model of an organism or community that the file does not name. It holds 3 reactions and 1 gene.
The model file names no subsystems; reactions are grouped by the subsystem or pathway that their identifiers have in BiGG, VMH, KEGG or MetaCyc, so a group may be only a fragment of its pathway.

1. P52O
   2-Oxoglutarate + Pyridoxamine 5'-phosphate → D-Glutamate + Pyridoxal 5'-phosphate  (cytosol)

2. Pyridoxine oxidase (PYDXNO), EC 1.1.3.12, 1.4.3.5
   O2 + Pyridoxine → Hydrogen peroxide + Pyridoxal  (cytosol)

3. Pyridoxine:NADP+ 4-oxidoreductase (PYDXOR), EC 1.1.1.65
   H+ + NADPH + Pyridoxal → NADP+ + Pyridoxine  (cytosol)
   Genes: k141_64_4